filtered-Reactions.tbl (DriesClose/Validation-PaRMMoSaHN): gallate degradation III (anaerobic)
Organism: an organism or community that the file does not name
5 reactions and 2 genes.

1. ATP:acetate phosphotransferase, EC 2.7.2.1
   ATP + Acetate <-> ADP + Acetylphosphate  (cytosol)
   Genes: OCPOBL_05090

2. (S)-3-Hydroxybutanoyl-CoA hydro-lyase, EC 4.2.1.150
   (S)-3-Hydroxybutyryl-CoA <-> H2O + Crotonyl-CoA  (cytosol)

3. (3R)-3-Hydroxybutanoyl-CoA hydro-lyase, EC 4.2.1.150
   (R)-3-Hydroxybutanoyl-CoA <-> H2O + Crotonyl-CoA  (cytosol)

4. rxn03874, EC 4.2.1.150
   H+ + H2O + Crotonyl-CoA <-> 3-Hydroxybutanoyl-CoA  (cytosol)

5. Butyryl-CoA dehydrogenase (Etf complex), EC 1.3.1.109
   2 NADH + Crotonyl-CoA + 2 Oxidizedferredoxin -> 2 NAD + Butyryl-CoA + 2 Reducedferredoxin  (cytosol)
   Genes: OCPOBL_18970